A KEGG organism pathway
Organism: Arthrobacter sp. QXT-31 (Prokaryotes > Bacteria > Actinomycetota > Arthrobacter)
Derived from the reference map by orthology, which does not show that the pathway is active here.

## Reaction sequence 1
Step 1: L-Aspartate => Iminoaspartate. L-Aspartate + Oxygen <=> Iminoaspartate + Hydrogen peroxide (R00481, EC 1.4.3.16). Catalysed by L-aspartate oxidase: BWQ92_18705.
Step 2: Iminoaspartate => Quinolinate. Quinolinate + 2 H2O + Orthophosphate <=> Iminoaspartate + Glycerone phosphate (R04292, EC 2.5.1.72). Catalysed by quinolinate synthase: BWQ92_18700.
Step 3: Quinolinate => Nicotinate D-ribonucleotide. Nicotinate D-ribonucleotide + Diphosphate + CO2 <=> Quinolinate + 5-Phospho-alpha-D-ribose 1-diphosphate (R03348, EC 2.4.2.19). Catalysed by nicotinate-nucleotide pyrophosphorylase (carboxylating): BWQ92_18710.
Step 4: Nicotinate D-ribonucleotide <=> Deamino-NAD+. ATP + Nicotinate D-ribonucleotide <=> Diphosphate + Deamino-NAD+ (R03005, EC 2.7.7.18). Catalysed by nicotinate-nucleotide adenylyltransferase: BWQ92_19955.
Step 5: Deamino-NAD+ => NAD+. ATP + Deamino-NAD+ + Ammonia <=> AMP + Diphosphate + NAD+ (R00189, EC 6.3.1.5). Catalysed by NAD+ synthase: BWQ92_07685.

## Further reactions
Maleic acid <=> Fumarate (R01087, EC 5.2.1.1). Catalysed by maleate isomerase: BWQ92_04830, BWQ92_10915.
Blue pigment => 3,3'-Bipyridine-2,2',5,5',6,6'-hexol. 3,3'-Bipyridine-2,2',5,5',6,6'-hexol + NAD+ <=> Blue pigment + NADH + H+ (R10131, EC 1.1.1.328). Catalysed by nicotine blue oxidoreductase: BWQ92_13935.
Blue pigment => 3,3'-Bipyridine-2,2',5,5',6,6'-hexol. 3,3'-Bipyridine-2,2',5,5',6,6'-hexol + NADP+ <=> Blue pigment + NADPH + H+ (R10132, EC 1.1.1.328). Catalysed by nicotine blue oxidoreductase: BWQ92_13935.
Succinate semialdehyde => Succinate. Succinate semialdehyde + NAD+ + H2O <=> Succinate + NADH + H+ (R00713, EC 1.2.1.16, 1.2.1.24). Catalysed by succinate-semialdehyde dehydrogenase / glutarate-semialdehyde dehydrogenase: BWQ92_04575, BWQ92_04620, BWQ92_03755, BWQ92_12055, BWQ92_08675; succinate-semialdehyde dehydrogenase: BWQ92_00555.
Succinate semialdehyde => Succinate. Succinate semialdehyde + NADP+ + H2O <=> Succinate + NADPH + H+ (R00714, EC 1.2.1.16, 1.2.1.79). Catalysed by succinate-semialdehyde dehydrogenase / glutarate-semialdehyde dehydrogenase: BWQ92_04575, BWQ92_04620, BWQ92_03755, BWQ92_12055, BWQ92_08675; succinate-semialdehyde dehydrogenase: BWQ92_00555.
Nicotinate D-ribonucleotide <=> Nicotinate. Nicotinate D-ribonucleotide + Diphosphate + ADP + Orthophosphate <=> Nicotinate + 5-Phospho-alpha-D-ribose 1-diphosphate + ATP + H2O + H+ (R01724, EC 6.3.4.21). Catalysed by nicotinate phosphoribosyltransferase: BWQ92_18590.
Nicotinate D-ribonucleotide => Nicotinate D-ribonucleoside. Nicotinate D-ribonucleotide + H2O <=> Nicotinate D-ribonucleoside + Orthophosphate (R03346, EC 3.1.3.5). Catalysed by 5'-nucleotidase: BWQ92_07665; 5'/3'-nucleotidase: BWQ92_22515.
Nicotinate D-ribonucleoside <=> Nicotinate. Nicotinate D-ribonucleoside + Orthophosphate <=> Nicotinate + alpha-D-Ribose 1-phosphate + H+ (R02295, EC 2.4.2.1). Catalysed by purine-nucleoside phosphorylase: BWQ92_03570.
Deamino-NAD+ => Nicotinate D-ribonucleotide. Deamino-NAD+ + H2O <=> AMP + Nicotinate D-ribonucleotide (R03004, EC 3.6.1.22). Catalysed by NAD+ diphosphatase: BWQ92_17630.
Nicotinamide => Nicotinate. Nicotinamide + H2O <=> Nicotinate + Ammonia (R01268, EC 3.5.1.19). Catalysed by nicotinamidase/pyrazinamidase: BWQ92_18585.
NAD+ => Nicotinamide D-ribonucleotide. NAD+ + H2O <=> AMP + Nicotinamide D-ribonucleotide (R00103, EC 3.6.1.22). Catalysed by NAD+ diphosphatase: BWQ92_17630.
Nicotinamide D-ribonucleotide <=> NAD+. ATP + Nicotinamide D-ribonucleotide <=> Diphosphate + NAD+ (R00137, EC 2.7.7.18). Catalysed by nicotinate-nucleotide adenylyltransferase: BWQ92_19955.
NAD+ => NADP+. ATP + NAD+ <=> ADP + NADP+ (R00104, EC 2.7.1.23). Catalysed by NAD+ kinase: BWQ92_02425.
NAD+ <=> NADP+. NADPH + NAD+ + H+ <=> NADP+ + NADH + H+ (R13176, EC 7.1.1.1). Catalysed by proton-translocating NAD(P)+ transhydrogenase subunit alpha: BWQ92_10860, BWQ92_10865; proton-translocating NAD(P)+ transhydrogenase subunit beta: BWQ92_10870.
Nicotinamide D-ribonucleotide => Nicotinate D-ribonucleotide. Nicotinamide D-ribonucleotide + H2O <=> Nicotinate D-ribonucleotide + Ammonia (R02322, EC 3.5.1.42). Catalysed by nicotinamide-nucleotide amidase: BWQ92_02735.
Nicotinamide D-ribonucleotide => Nicotinamide-beta-riboside. Nicotinamide D-ribonucleotide + H2O <=> Nicotinamide-beta-riboside + Orthophosphate (R02323, EC 3.1.3.5). Catalysed by 5'-nucleotidase: BWQ92_07665; 5'/3'-nucleotidase: BWQ92_22515.
Nicotinamide-beta-riboside <=> Nicotinamide. Nicotinamide-beta-riboside + Orthophosphate <=> Nicotinamide + alpha-D-Ribose 1-phosphate (R02294, EC 2.4.2.1). Catalysed by purine-nucleoside phosphorylase: BWQ92_03570.

The pathway described above: Nicotinate and nicotinamide metabolism - Arthrobacter sp. QXT-31
KEGG pathway arq00760
Class: Metabolism > Metabolism of cofactors and vitamins

## Modules complete in this genome
NAD biosynthesis, aspartate => quinolinate => NAD (M00115)
